AGORA2 Streptococcus agalactiae NEM316: Fructose and mannose metabolism
Organism: Streptococcus agalactiae NEM316
16 reactions and 24 genes.

reaction | equation | compartment | EC | gene rule | PMID
ETLPT: ATP:erythritol 4-phosphotransferase | ATP + Erythritol <-> ADP + D-Erythritol 4-phosphate | cytosol | - | GBS_RS01690 or glpK | -
FBP26: Fructose-2, 6-Bisphosphate 2-Phosphatase | beta-D-fructofuranose 2,6-bisphosphate(4-) + H2O -> D-Fructose 6-phosphate + phosphate | cytosol | 3.1.3.46 | GBS_RS07380 | -
ADP1P: ADP:D-fructose-6-phosphate 1-phosphotransferase | ADP + D-Fructose 6-phosphate <-> AMP + D-Fructose 1,6-bisphosphate + H+ | cytosol | - | GBS_RS00835 or WP_000065860.1 | -
ITPF6PT: ITP:D-fructose-6-phosphate 1-phosphotransferase | D-Fructose 6-phosphate + ITP(3-) <-> D-Fructose 1,6-bisphosphate + H+ + IDP(3-) | cytosol | - | GBS_RS09730 | -
F6PE4PL: D-Fructose-6-phosphate D-erythrose-4-phosphate-lyase | D-Fructose 6-phosphate + phosphate -> Acetyl phosphate + D-Erythrose 4-phosphate + H2O | cytosol | 4.1.2.22 | GBS_RS09595 | -
MAN6PI: Mannose-6-Phosphate Isomerase | D-Mannose 6-phosphate <-> D-Fructose 6-phosphate | cytosol | 5.3.1.8 | (GBS_RS08885 or GBS_RS09055) or WP_001294263.1 | -
r0191: UTP:D-Fructose-6-Phosphate 1-Phosphotransferase | D-Fructose 6-phosphate + UTP -> D-Fructose 1,6-bisphosphate + H+ + UDP | cytosol | - | GBS_RS09730 | -
FK: Fucokinase | ATP + L-fucose -> ADP + L-Fucose 1-phosphate + H+ | cytosol | 2.7.1.52 | GBS_RS07450 or WP_000640758.1 | -
RMPA: Rhamnulose-1-phosphate aldolase | L-Rhamnulose 1-phosphate <-> Dihydroxyacetone phosphate + (S)-lactaldehyde | cytosol | 4.1.2.19 | GBS_RS09595 | -
FBA2: D-Fructose 1-Phosphate D-Glyceraldehyde-3-Phosphate-Lyase | D-Fructose 1-phosphate <-> Dihydroxyacetone phosphate + D-Glyceraldehyde | cytosol | 4.1.2.13 | GBS_RS00875 | -
TRIOK: Triokinase | ATP + D-Glyceraldehyde -> ADP + Glyceraldehyde 3-phosphate + H+ | cytosol | 2.7.1.28 | GBS_RS04465 or GBS_RS05715 or WP_000869908.1 or GBS_RS03600 | -
SCALDOR: salicylaldehyde:NAD+ oxidoreductase | H2O + NAD+ + Salicylaldehyde <-> 2 H+ + NADH + Salicylic acid, o-Hydroxybenzoic acid | cytosol | - | WP_000542446.1 or GBS_RS05815 | -
XYLI2: xylose isomerase | D-glucose <-> D-Fructose | cytosol | 5.3.1.5 | QOR44_RS02235 or GBS_RS02580 | -
HEX7: Hexokinase (D-Fructose:ATP) | ATP + D-Fructose -> ADP + D-Fructose 6-phosphate + H+ | cytosol | 2.7.1.1, 2.7.1.4 | GBS_RS09060 or WP_000164268.1 | -
KHK: Ketohexokinase | ATP + D-Fructose -> ADP + D-Fructose 1-phosphate + H+ | cytosol | 2.7.1.3 | GBS_RS05095 | -
r0612: UTP:D-Tagatose 6-phosphate 1-phosphotransferase | D-Tagatose 6-phosphate + UTP <-> H+ + D-Tagatose 1,6-biphosphate + UDP | cytosol | - | GBS_RS09730 | -

Genes: GBS_RS00835, WP_000065860.1, GBS_RS01690, glpK, GBS_RS09595, GBS_RS00875, GBS_RS07380, GBS_RS07450, WP_000640758.1, GBS_RS09060, WP_000164268.1, GBS_RS09730, GBS_RS05095, GBS_RS08885, GBS_RS09055, WP_001294263.1, WP_000542446.1, GBS_RS05815, GBS_RS04465, GBS_RS05715, WP_000869908.1, GBS_RS03600, QOR44_RS02235, GBS_RS02580